iNL895_all (Fxe/biomodels): Exchange and demand reactions
Organism: Yarrowia lipolytica CLIB122
186 reactions.

Boundary reactions, extracellular, leaves the system: L-glutamate; FMN; gamma-amino-gamma-cyanobutanoic acid; nicotinate; L-arginine; xanthosine; 9H-xanthine; stearate; hexadecanal; thiamine(1+) monophosphate; L-asparagine; guanosine; (S)-malate; L-glutamine; D-galacturonate; allantoate; D-mannose; lanosterol; uridine; phenethyl acetate; phospholipid; L-glycine; (1->3)-beta-D-glucan; taurine; ergosterol; 4-aminobenzoate; L-glucitol; L-arabinitol; isobutyraldehyde; xylitol; thiamine(1+) diphosphate(1-); (R)-carnitine; thiamine(1+); myristate; 2-methylbutyl acetate; 2'-deoxyguanosine; cytosine; acetaldehyde; (R)-pantothenate; D-fructose; ethanolamine; (S)-lactate; sucrose; carbon dioxide; linoleic acid; S-adenosyl-L-methionine; ethyl acetate; 2-phenylethanol; pectin; L-cysteine; octanoate; citrate(3-); cytidine; melibiose; 2-methylbutanal; isoamylol; (R,R)-2,3-butanediol; D-xylose; isobutyl acetate; L-lysine; formate; thymine; glutathione; urea; 1-(sn-glycero-3-phospho)-1D-myo-inositol; 2'-deoxyinosine; L-arabinose; L-proline; allantoin; NADP(+); tryptophol; glycerol; 2'-deoxyadenosine; D-ribose; maltose; ethanol; 5-formyltetrahydrofolic acid; NMN; L-methionine; alpha,alpha-trehalose; L-alanine; 8-amino-7-oxononanoate; decanoate; 1-acylglycerophosphocholine; L-serine; L-threonine; isoamyl acetate; fecosterol; alpha-D-glucosamine 6-phosphate; episterol; glutathione disulfide; isobutanol; adenosine; palmitate; 7,8-diaminononanoate; (S)-3-methyl-2-oxopentanoate; uracil; biotin; N,N'-diformyldityrosine; hypoxanthine; (R)-mevalonate; 2-oxoglutarate; spermidine; L-phenylalanine; D-galactose; riboflavin; S-methyl-L-methionine; L-tyrosine; lignoceric acid; (R)-lactate; glyoxylate; sn-glycero-3-phosphocholine; 2-isopropylmalate; guanine; 2-hydroxybutyric acid; palmitoleate; bicarbonate; D-glucitol; choline; fatty acid; oxaloacetate(2-); putrescine; pyruvate; indol-3-ylacetaldehyde; zymosterol; adenine; L-sorbose; fumarate; 3-methylbutanal; L-leucine; dTTP; folic acid; acetate; 2'-deoxyuridine; glycolaldehyde; 5-aminolevulinate; gamma-aminobutyrate; sulphite; L-aspartate; D-arabinose; L-valine; myristoleate; ornithine; adenosine 3',5'-bismonophosphate; spermine; laurate; 2-methylbutanol; L-histidine; succinate; myo-inositol.
Boundary reactions, extracellular, leaves the system: L-tryptophan; thymidine; inosine; oleate; phenylacetaldehyde; L-isoleucine; pyridoxine; deoxycytidine.
Boundary reactions, extracellular, both ways: iron(2+); tributyrin; ammonium; sulphate; sodium; decane; hexadecane; D-glucose; phosphate; potassium; oxygen.
Boundary reactions, vacuole, leaves the system: PIB1:phosphatidylinositol 3-phosphate.
Boundary reactions, vacuolar membrane, leaves the system: palmitoylated YEL013W.
Boundary reactions, endoplasmic reticulum, leaves the system: glycan G13046; geranylgeranylated protein with methylated C-terminal; farnesylated protein with methylated C-terminal; O-mannosylated protein; episteryl palmitoleate; lanosteryl palmitoleate.
Boundary reactions, cytoplasm, leaves the system: palmitoylated YBR023C; palmitoylated YDR468C; palmitoylated YAL014C; palmitoylated YAL030W; YHR005C, myristoylated at G2, palmitoylated at C3; biomass.
Boundary reactions, cytoplasm, enters the system: 2',3'-cyclic AMP.
Boundary reactions, cell envelope, leaves the system: 1D-myo-inositol 4,5-bisphosphate:AVO1:AVO2:BIT61:LST8:SLM1:TOR2:TSC11; 1D-myo-inositol 4,5-bisphosphate:AVO1:AVO2:BIT61:LST8:SLM2:TOR2:TSC11.